One subsystem of Model Exported from COBRA Toolbox (emilpaulitz/PCM), a genome-scale metabolic model of an organism or community that the file does not name: 3 reactions and 3 genes.

1. L-arogenate:NADP+ oxidoreductase, EC 1.3.1.78
   NADP+ + Arogenate → NADPH + CO2, carbon dioxide + L-Tyrosine  (chloroplast)
   Genes: LOC125190668 or LOC125192354

2. Chorismate pyruvatemutase, EC 5.4.99.5
   Chorismate ⇌ Prephenate  (chloroplast)
   Genes: LOC125219248

3. L-arogenate:2-oxoglutarate aminotransferase, EC 2.6.1.79
   alpha-Ketoglutarate, 2-Oxoglutarate + Arogenate ⇌ Glutamate + Prephenate  (chloroplast)

Subsystem: MetaCyc:L-tyrosine biosynthesis II